# Cardiolipin Biosynthesis CL(12:0/12:0/i-15:0/25:0) (SMP0189345)

Organism: Homo sapiens
Category: Metabolite Pathway / Metabolic

## Summary
Cardiolipin (CL) is an important component of the inner mitochondrial membrane where it constitutes about 20% of the total lipid composition. It is essential for the optimal function of numerous enzymes that are involved in mitochondrial energy metabolism (Wikipedia). Cardiolipin biosynthesis occurs mainly in the mitochondria, but there also exists an alternative synthesis route for CDP-diacylglycerol that takes place in the endoplasmic reticulum. This second route may supplement this pathway. All membrane-localized enzymes are coloured dark green in the image. First, dihydroxyacetone phosphate (or glycerone phosphate) from glycolysis is used by the cytosolic enzyme glycerol-3-phosphate dehydrogenase [NAD(+)] to synthesize sn-glycerol 3-phosphate. Second, the mitochondrial outer membrane enzyme glycerol-3-phosphate acyltransferase esterifies an acyl-group to the sn-1 position of sn-glycerol 3-phosphate to form 1-acyl-sn-glycerol 3-phosphate (lysophosphatidic acid or LPA). Third, the enzyme 1-acyl-sn-glycerol-3-phosphate acyltransferase converts LPA into phosphatidic acid (PA or 1,2-diacyl-sn-glycerol 3-phosphate) by esterifying an acyl-group to the sn-2 position of the glycerol backbone. PA is then transferred to the inner mitochondrial membrane to continue cardiolipin synthesis. Fourth, magnesium-dependent phosphatidate cytidylyltransferase catalyzes the conversion of PA into CDP-diacylglycerol. Fifth, CDP-diacylglycerol--glycerol-3-phosphate 3-phosphatidyltransferase synthesizes phosphatidylglycerophosphate (PGP). Sixth, phosphatidylglycerophosphatase and protein-tyrosine phosphatase dephosphorylates PGP to form phosphatidylglycerol (PG). Last, cardiolipin synthase catalyzes the synthesis of cardiolipin by transferring a phosphatidyl group from a second CDP-diacylglycerol to PG. It requires a divalent metal cation cofactor.

## Reactions among these elements
1. Dihydroxyacetone phosphate + NADH => Glycerol 3-phosphate + NAD; catalysed by Glycerol-3-phosphate dehydrogenase [NAD(+)], cytoplasmic (GPD1)
2. Lauroyl-CoA + Glycerol 3-phosphate => Coenzyme A + LysoPA(12:0/0:0); catalysed by Glycerol-3-phosphate acyltransferase (GPAM), glycerol-3-phosphate acyltransferase
3. LysoPA(12:0/0:0) + Lauroyl-CoA => Coenzyme A + PA(12:0/12:0); catalysed by 1-Acyl-sn-glycerol-3-phosphate acyltransferase epsilon

## Proteins
Glycerol-3-phosphate dehydrogenase [NAD(+)], cytoplasmic (GPD1, P21695); 1-Acyl-sn-glycerol-3-phosphate acyltransferase epsilon (AGPAT5, Q9NUQ2); Phosphatidate cytidylyltransferase 2 (CDS2, O95674); CDP-diacylglycerol--glycerol-3-phosphate 3-phosphatidyltransferase, mitochondrial (PGS1, Q32NB8); Phosphatidylglycerophosphatase and protein-tyrosine phosphatase 1 (PTPMT1, Q8WUK0); Cardiolipin synthase (CRLS1, Q9UJA2); Glycerol-3-phosphate acyltransferase

## Genes in the diagram
GPAM

## Metabolites
CDP-DG(12:0/12:0); Coenzyme A; Cytidine monophosphate; Cytidine triphosphate; Dihydroxyacetone phosphate; Glycerol 3-phosphate; Hydrogen Ion; Lauroyl-CoA; LysoPA(12:0/0:0); NAD; NADH; PA(12:0/12:0); PG(16:0/16:0); PGP(12:0/12:0); Phosphate; Pyrophosphate; Water

## References
PMID 16678169, PMID 21173190, PMID 22409430, PMID 18238778, PMID 16460752, PMID 24549054, PMID 7772607, PMID 14702039, PMID 17974005